created_PA14 (Linelili/Creation_Pipeline): Pentose phosphate pathway
Organism: Pseudomonas aeruginosa UCBPP-PA14
20 reactions and 21 genes.

1. glucose 1-dehydrogenase (NADP) extracellular (rxn13834)
   NADP [cytosol] + D-Glucose [extracellular] -> NADPH [cytosol] + H+ [cytosol] + Gluconolactone [extracellular]
   Genes: PA14_34970
   Note: *JAB 04/05/14 - PA2290 is gcd, a quinoprotein-specific glucose dehydrogenase; *JAB added subsystem Closed in the default model.

2. Gluconolactonase (rxn13836)
   H2O [cytosol] + Gluconolactone [extracellular] <-> H+ [cytosol] + GLCN [extracellular]
   Genes: PA14_09550 or PA14_47490
   Note: *JAB 04/05/14 - This reaction is not shown to exist in KEGG, but matters to gluconate/2-ketogluconate accumulation. PA1293 and PA1740 (orig genes from older models) are both hypothetical proteins; new gene periplasmic PA4204 shows gluconolactonase activity (Tarighi et al. 2008). PA1293 shows moderate similarity to Marinobacter gluconolactonase (58% I, 7e-145), PA1740 shows little similarity to anything but other hypothetical proteins, so removing from GPR;*ASB 03/26/14 - tentative subsystem assignment

3. 2-dehydro-D-gluconate reductase extracellular (NADPH) (irreversible) (rxn13790)
   FAD [cytosol] + GLCN [extracellular] -> 2-Dehydro-D-gluconate [extracellular] + FADH2 [cytosol]
   Genes: PA14_35300 and PA14_35290 and PA14_35270
   Note: *JAB 07/31/14 - added KEGG subsystem assignment; JAB 06/30/14 - found paper indicating 3 subunit enzyme in Pseudomonads, FAD cofactor preference (added PA2266) - switched rxn13790 for rxn01279 accordingly; *JCT 02/17/14 I suggest this reaction is irreversible

4. gluconate 2-dehydrogenase (rJB00279), EC 1.1.1.215
   NADH [cytosol] + H+ [cytosol] + 2-Dehydro-D-gluconate [extracellular] <-> NAD [cytosol] + GLCN [extracellular]
   Genes: PA14_13500
   Note: *JAB 07/09/14 - made reaction extracellular (really periplasmic); JAB 04/05/14 - added when investigating accumulation of gluconate/2-ketogluconate and problems in aerobic metabolism, 2-dehydro-d-gluconate to gluconate direction preferred according to Metacyc, listed as multidirectional in KEGG

5. Deoxyribokinase (rxn01987), EC 2.7.1.15
   ADP + deoxyribose-5-phosphate <-> ATP + Thyminose  (cytosol)
   Genes: PA14_39280
   KEGG R02750
   Note: *JAB 01/16/14 - need to check source of this reaction (in Burk as well)

6. ribokinase (rxn00772), EC 2.7.1.15
   ATP + D-Ribose <-> ADP + ribose-5-phosphate  (cytosol)
   Genes: PA14_39280
   KEGG R01051

7. ribose-5-phosphate isomerase (rxn00777), EC 5.3.1.6
   ribose-5-phosphate <-> D-Ribulose5-phosphate  (cytosol)
   Genes: PA14_04310
   KEGG R01056

8. ribulose 5-phosphate 3-epimerase (rxn01116), EC 5.1.3.1
   D-Ribulose5-phosphate <-> D-Xylulose5-phosphate  (cytosol)
   Genes: PA14_07910
   KEGG R01529

9. transketolase (rxn01200), EC 2.2.1.1
   Glyceraldehyde3-phosphate + Sedoheptulose7-phosphate <-> ribose-5-phosphate + D-Xylulose5-phosphate  (cytosol)
   Genes: PA14_07130
   KEGG R01641

10. phosphoribosylpyrophosphate synthetase (rxn00770), EC 2.7.6.1
   ATP + ribose-5-phosphate <-> AMP + PRPP  (cytosol)
   Genes: PA14_61770
   KEGG R01049

11. transketolase (rxn00785), EC 2.2.1.1
   D-fructose-6-phosphate + Glyceraldehyde3-phosphate <-> D-Xylulose5-phosphate + D-Erythrose4-phosphate  (cytosol)
   Genes: PA14_07130
   KEGG R01067

12. transaldolase (rxn01333), EC 2.2.1.2
   Glyceraldehyde3-phosphate + Sedoheptulose7-phosphate <-> D-fructose-6-phosphate + D-Erythrose4-phosphate  (cytosol)
   Genes: PA14_27960
   KEGG R01827

13. Dehydrogluconokinase (rxn01921), EC 2.7.1.13
   ATP + 2-Dehydro-D-gluconate <-> ADP + 6-Phospho-2-dehydro-D-gluconate  (cytosol)
   Genes: PA14_35340
   KEGG R02658
   Note: *JAB 04/05/14 - this reaction may only go in the forward direction (indicated as so in KEGG and 'forward preferred' in MetaCyc

14. Phosphogluconate 2-dehydrogenase (rxn01475), EC 1.1.1.43
   NADPH + H+ + 6-Phospho-2-dehydro-D-gluconate -> NADP + 6-Phospho-D-gluconate  (cytosol)
   Genes: PA14_35320
   KEGG R02034
   Note: *JAB 02/25/14 - rewrote directionality, JCT 02/17/14 I suggest this reaction, changed to irreversible

15. gluconokinase (rxn01275), EC 2.7.1.12
   ATP + GLCN <-> ADP + 6-Phospho-D-gluconate  (cytosol)
   Genes: PA14_34640
   KEGG R01737
   Note: *JCT 04/24/14 Duplicate gene corrected to single gene *JAB 04/05/14 - KEGG and MetaCyc seem to indicate at minimum forward direction is preferred

16. phosphogluconate dehydratase (rxn01477), EC 4.2.1.12
   6-Phospho-D-gluconate -> H2O + 2-Keto-3-deoxy-6-phosphogluconate  (cytosol)
   Genes: PA14_22910
   KEGG R02036

17. 2-dehydro-3-deoxy-phosphogluconate aldolase (rxn03884), EC 4.1.2.14
   2-Keto-3-deoxy-6-phosphogluconate <-> Pyruvate + Glyceraldehyde3-phosphate  (cytosol)
   Genes: PA14_23620 or PA14_23090
   KEGG R05605

18. quinoprotein glucose dehydrogenase (rJB00278), EC 1.1.5.2
   D-Glucose [extracellular] + Ubiquinone-8 [cytosol] -> Gluconolactone [extracellular] + Ubiquinol-8 [cytosol]
   Genes: PA14_34970
   Note: *JAB 07/08/14 - turned on again to enable secondary gluconate pathway to operate (changes gene essentiality predictions), and changed Ubiquinone to Ubiquinone-8, made extracellular (really periplasmic); JAB 04/16/14 - turned off, gcd needs PQQ as cofactor, need to think about implementation (is this reaction active in P. aeru?), if active need to fix ubq geq ubq8|ubq9; JAB 01/31/14 - switched reaction directionality syntax

19. 6-phosphogluconolactonase (rxn01476), EC 3.1.1.31
   H2O + 6-phospho-D-glucono-1-5-lactone -> H+ + 6-Phospho-D-gluconate  (cytosol)
   Genes: PA14_23080
   KEGG R02035

20. Glucose-6-phosphate isomerase (rxn01977), EC 5.1.3.15, 5.3.1.9
   D-glucose-6-phosphate <-> beta-D-Glucose 6-phosphate  (cytosol)
   Genes: PA14_62620
   KEGG R02739

Genes: PA14_35300, PA14_35290, PA14_35270, PA14_35320, PA14_34970, PA14_13500, PA14_23620, PA14_23090, PA14_09550, PA14_47490, PA14_04310, PA14_07130, PA14_07910, PA14_39280, PA14_35340, PA14_34640, PA14_27960, PA14_23080, PA14_22910, PA14_61770, PA14_62620